Cardiolipin Biosynthesis CL(15:0/a-17:0/22:0/22:0) (PW224381)

Organism: Homo sapiens
Category: Metabolic

Summary:
Cardiolipin (CL) is an important component of the inner mitochondrial membrane where it constitutes about 20% of the total lipid composition. It is essential for the optimal function of numerous enzymes that are involved in mitochondrial energy metabolism (Wikipedia). Cardiolipin biosynthesis occurs mainly in the mitochondria, but there also exists an alternative synthesis route for CDP-diacylglycerol that takes place in the endoplasmic reticulum. This second route may supplement this pathway. All membrane-localized enzymes are coloured dark green in the image. First, dihydroxyacetone phosphate (or glycerone phosphate) from glycolysis is used by the cytosolic enzyme glycerol-3-phosphate dehydrogenase [NAD(+)] to synthesize sn-glycerol 3-phosphate. Second, the mitochondrial outer membrane enzyme glycerol-3-phosphate acyltransferase esterifies an acyl-group to the sn-1 position of sn-glycerol 3-phosphate to form 1-acyl-sn-glycerol 3-phosphate (lysophosphatidic acid or LPA). Third, the enzyme 1-acyl-sn-glycerol-3-phosphate acyltransferase converts LPA into phosphatidic acid (PA or 1,2-diacyl-sn-glycerol 3-phosphate) by esterifying an acyl-group to the sn-2 position of the glycerol backbone. PA is then transferred to the inner mitochondrial membrane to continue cardiolipin synthesis. Fourth, magnesium-dependent phosphatidate cytidylyltransferase catalyzes the conversion of PA into CDP-diacylglycerol. Fifth, CDP-diacylglycerol--glycerol-3-phosphate 3-phosphatidyltransferase synthesizes phosphatidylglycerophosphate (PGP). Sixth, phosphatidylglycerophosphatase and protein-tyrosine phosphatase dephosphorylates PGP to form phosphatidylglycerol (PG). Last, cardiolipin synthase catalyzes the synthesis of cardiolipin by transferring a phosphatidyl group from a second CDP-diacylglycerol to PG. It requires a divalent metal cation cofactor.

Proteins:
Glycerol-3-phosphate dehydrogenase [NAD(+)], cytoplasmic (GPD1, P21695); 1-Acyl-sn-glycerol-3-phosphate acyltransferase epsilon (AGPAT5, Q9NUQ2); Phosphatidate cytidylyltransferase 2 (CDS2, O95674); CDP-diacylglycerol--glycerol-3-phosphate 3-phosphatidyltransferase, mitochondrial (PGS1, Q32NB8); Phosphatidylglycerophosphatase and protein-tyrosine phosphatase 1 (PTPMT1, Q8WUK0); Cardiolipin synthase (CRLS1, Q9UJA2); Glycerol-3-phosphate acyltransferase

Genes in the diagram:
GPAM

Metabolites:
CDP-DG(15:0/15:0); Coenzyme A; Cytidine monophosphate; Cytidine triphosphate; Dihydroxyacetone phosphate; Glycerol 3-phosphate; Hydrogen Ion; LysoPA(15:0/0:0); NAD; NADH; Oleoyl-CoA; PA(15:0/15:0); PG(16:0/16:0); PGP(15:0/15:0); Phosphate; Pyrophosphate; Tetradecanoyl-CoA ; Water

Reactions among these elements:
1. Dihydroxyacetone phosphate + NADH => Glycerol 3-phosphate + NAD; enzyme: Glycerol-3-phosphate dehydrogenase [NAD(+)], cytoplasmic (GPD1)
2. CDP-DG(15:0/15:0) + Glycerol 3-phosphate => PGP(15:0/15:0) + Cytidine monophosphate; enzyme: CDP-diacylglycerol--glycerol-3-phosphate 3-phosphatidyltransferase, mitochondrial

References:
PMID 16678169, PMID 21173190, PMID 22409430, PMID 16460752